Beta-alanine metabolism in Streptococcus agalactiae GB00083
Subsystem of AGORA2 Streptococcus agalactiae GB00083, a genome-scale metabolic model of Streptococcus agalactiae GB00083, version 2.01. It holds 7 reactions and 11 genes.

reaction | equation | compartment | EC | gene rule | PMID
Aminobutyraldehyde Dehydrogenase | 4-Aminobutanal + H2O + NAD+ -> 4-Aminobutanoate + 2 H+ + NADH | cytosol | 1.2.1.-, 1.2.1.19, 1.2.1.3 | WP_000323650.1 or (SAG0307_RS112785 or WP_000542450.1) | -
4-Aminobutyraldehyde:nad[c]+ oxidoreductase | 4-Aminobutanal + H2O + NADP+ <-> 4-Aminobutanoate + 2 H+ + NADPH | cytosol | 1.2.1.3 | WP_000323650.1 | -
beta-Alanyl-CoA cmmonia-lyase | beta-Alanyl-CoA <-> H+ + Ammonium + acryloyl-CoA(4-) | cytosol | - | WP_000164582.1 or SAG0307_RS114030 | -
beta-Alanyl-N(pai)-methyl-L-histidine hydrolase | Anserine + H2O <-> 3-Methylhistidine + beta-alanine | cytosol | - | SAG0307_RS111280 | -
N-(D-1-carboxyethyl)-beta-alanine:NAD+ oxidoreductase(beta-alanine-forming) | beta-Alanopine + H2O + NAD+ <-> beta-alanine + H+ + NADH + Pyruvate | cytosol | - | QOR44_RS06445 or WP_000358401.1 or SAG0307_RS120050 | -
N-Acetyl-beta-alanine amidohydrolase | H2O + N-Acetyl-beta-alanine <-> Acetate + beta-alanine | cytosol | - | nagA or SAG0307_RS115080 | -
Beta-Aminopropion Aldehyde:NAD+ Oxidoreductase | beta-Aminopropion aldehyde + H2O + NAD+ -> beta-alanine + 2 H+ + NADH | cytosol | - | WP_000323650.1 | -

Genes: WP_000323650.1, SAG0307_RS112785, WP_000542450.1, WP_000164582.1, SAG0307_RS114030, SAG0307_RS111280, QOR44_RS06445, WP_000358401.1, SAG0307_RS120050, nagA, SAG0307_RS115080